unknown_taxon_SEED_model (freiburgermsu/CommScores): Lysine degradation
Organism: an organism or community that the file does not name
3 reactions and 6 genes.
The model file names no subsystems; reactions are grouped by the subsystem or pathway that their identifiers have in BiGG, VMH, KEGG or MetaCyc, so a group may be only a fragment of its pathway.

1. L lysine carboxy lyase cadaverine forming (rxn00322_c0), EC 4.1.1.18
   L-Lysine + H+ => CO2 + Cadaverine  (cytosol)
   Genes: (CF_S4_assembly.RAST.CDS.4202 or CF_S4_assembly.RAST.CDS.4202_mRNA) or (CF_S4_assembly.RAST.CDS.2246 or CF_S4_assembly.RAST.CDS.2246_mRNA)

2. L-Lysine 2,3-aminomutase (rxn00321_c0), EC 5.4.3.2
   L-Lysine <=> L-beta-Lysine  (cytosol)
   Genes: CF_S4_assembly.RAST.CDS.3685 or CF_S4_assembly.RAST.CDS.3685_mRNA

3. 6-Amino-2-oxohexanoate cyclation (rxn02916_c0)
   2-Oxo-6-aminocaproate => H2O + H+ + delta1-Piperideine-2-carboxylate  (cytosol)
   Genes: unknown gene